Cardiolipin Biosynthesis CL(i-12:0/i-21:0/i-15:0/i-17:0) (SMP0054144, PW055052)

Organism: Homo sapiens
Category: Disease

Description
Cardiolipin (CL) is an important component of the inner mitochondrial membrane where it constitutes about 20% of the total lipid composition. It is essential for the optimal function of numerous enzymes that are involved in mitochondrial energy metabolism. (Wikipedia) Cardiolipin biosynthesis occurs mainly in the mitochondria, but there also exists an alternative synthesis route for CDP-diacylglycerol that takes place in the endoplasmic reticulum. This second route may supplement this pathway. All membrane-localized enzymes are coloured dark green in the image. First, dihydroxyacetone phosphate (or glycerone phosphate) from glycolysis is used by the cytosolic enzyme glycerol-3-phosphate dehydrogenase [NAD(+)] to synthesize sn-glycerol 3-phosphate. Second, the mitochondrial outer membrane enzyme glycerol-3-phosphate acyltransferase esterifies an acyl-group to the sn-1 position of sn-glycerol 3-phosphate to form 1-acyl-sn-glycerol 3-phosphate (lysophosphatidic acid or LPA). Third, the enzyme 1-acyl-sn-glycerol-3-phosphate acyltransferase converts LPA into phosphatidic acid (PA or 1,2-diacyl-sn-glycerol 3-phosphate) by esterifying an acyl-group to the sn-2 position of the glycerol backbone. PA is then transferred to the inner mitochondrial membrane to continue cardiolipin synthesis. Fourth, magnesium-dependent phosphatidate cytidylyltransferase catalyzes the conversion of PA into CDP-diacylglycerol. Fifth, CDP-diacylglycerol--glycerol-3-phosphate 3-phosphatidyltransferase synthesizes phosphatidylglycerophosphate (PGP). Sixth, phosphatidylglycerophosphatase and protein-tyrosine phosphatase dephosphorylates PGP to form phosphatidylglycerol (PG). Last, cardiolipin synthase catalyzes the synthesis of cardiolipin by transferring a phosphatidyl group from a second CDP-diacylglycerol to PG. It requires a divalent metal cation cofactor. Newly synthesized cardiolipins undergo remodeling, a process carried out by the enzyme tafazzin. A mutated tafazzin gene disrupts this post-synthetic remodeling and causes Barth syndrome (BTHS), an X-linked human disease (PMID: 16973164). BTHS patients seem to lack acyl specificity and consequently, many potential cardiolipin species can exist (PMID: 16226238).

Steps
1. NADH + Dihydroxyacetone phosphate + Hydrogen Ion => NAD + Glycerol 3-phosphate; enzyme: Glycerol-3-phosphate dehydrogenase [NAD(+)], cytoplasmic (GPD1)
2. Isododecanoyl-CoA + Glycerol 3-phosphate => Coenzyme A + LPA(i-12:0/0:0); enzyme: Glycerol-3-phosphate acyltransferase 1, mitochondrial (GPAM)
3. LPA(i-12:0/0:0) + Isoheneicosanoyl-CoA => Coenzyme A + PA(i-12:0/i-21:0); enzyme: 1-acyl-sn-glycerol-3-phosphate acyltransferase epsilon (AGPAT5)
4. Cytidine triphosphate + PA(i-12:0/i-21:0) => CDP-DG(i-12:0/i-21:0) + Pyrophosphate; enzyme: Phosphatidate cytidylyltransferase 2 (CDS2); EC 2.7.7.41
5. CDP-DG(i-12:0/i-21:0) + Glycerol 3-phosphate => Cytidine monophosphate + PGP(i-12:0/i-21:0); enzyme: CDP-diacylglycerol--glycerol-3-phosphate 3-phosphatidyltransferase, mitochondrial (PGS1); EC 2.7.8.5
6. Water + PGP(i-12:0/i-21:0) => Phosphate + PG(i-12:0/i-21:0); enzyme: Phosphatidylglycerophosphatase and protein-tyrosine phosphatase 1 (PTPMT1)
7. CDP-DG(i-15:0/i-17:0) + PG(i-12:0/i-21:0) => Cytidine monophosphate + CL(i-12:0/i-21:0/i-15:0/i-17:0); enzyme: Cardiolipin synthase (CRLS1)

Linked pathways
Glycolysis via Dihydroxyacetone phosphate

Proteins
Phosphatidate cytidylyltransferase 2 (CDS2, O95674); Cardiolipin synthase (CRLS1, Q9UJA2); CDP-diacylglycerol--glycerol-3-phosphate 3-phosphatidyltransferase, mitochondrial (PGS1, Q32NB8); Glycerol-3-phosphate acyltransferase 1, mitochondrial (GPAM, Q9HCL2); Glycerol-3-phosphate dehydrogenase [NAD(+)], cytoplasmic (GPD1, P21695); Phosphatidylglycerophosphatase and protein-tyrosine phosphatase 1 (PTPMT1, Q8WUK0); 1-acyl-sn-glycerol-3-phosphate acyltransferase epsilon (AGPAT5, Q9NUQ2)

Metabolites
CDP-DG(i-12:0/i-21:0); CDP-DG(i-15:0/i-17:0); CL(i-12:0/i-21:0/i-15:0/i-17:0); Coenzyme A; Cytidine monophosphate; Cytidine triphosphate; Dihydroxyacetone phosphate; Glycerol 3-phosphate; Hydrogen Ion; Isododecanoyl-CoA; Isoheneicosanoyl-CoA; LPA(i-12:0/0:0); NAD; NADH; PA(i-12:0/i-21:0); PG(i-12:0/i-21:0); PGP(i-12:0/i-21:0); Phosphate; Pyrophosphate; Water

References
PMID 16678169, PMID 21173190, PMID 22409430, PMID 18238778, PMID 16460752, PMID 24549054, PMID 7772607, PMID 14702039, PMID 17974005